Thiamine metabolism in Amphibacillus xylanus (strain ATCC 51415 / DSM 6626 / JCM 7361 / LMG 17667 / NBRC 15112 / Ep01)
Subsystem of Path2Models BMID000000142278, a genome-scale metabolic model of Amphibacillus xylanus (strain ATCC 51415 / DSM 6626 / JCM 7361 / LMG 17667 / NBRC 15112 / Ep01). It holds 12 reactions and 10 genes.
The model assigns no subsystems; reactions are grouped by the KEGG pathway of their KEGG reaction, so a group may be only a fragment of its pathway. Arrows are two-way because the pipeline did not curate directions.

- Thiamin triphosphate + ADP ⇌ ATP + Thiamine diphosphate in the intracellular. ATP:thiamine-diphosphate phosphotransferase (EC 2.7.4.15, 2.7.6.2), encoded by AXY_15400.
- ATP + thiamine(1+) monophosphate(2-) ⇌ ADP + Thiamine diphosphate in the intracellular. ATP:thiamin-phosphate phosphotransferase (EC 2.7.4.16), encoded by AXY_03590.
- H(+) + AMP + Thiamine diphosphate ⇌ ATP + Thiamine in the intracellular. ATP:thiamine diphosphotransferase (EC 2.7.6.2), encoded by AXY_15400.
- H2O + Thiamine ⇌ H(+) + 4-amino-5-hydroxymethyl-2-methylpyrimidine + 5-(2-hydroxyethyl)-4-methylthiazole in the intracellular. Thiamin hydrolase (EC 3.5.99.2), encoded by AXY_04970.
- H(+) + ADP + 4-amino-2-methyl-5-phosphonatomethylpyrimidine(2-) ⇌ ATP + 4-amino-5-hydroxymethyl-2-methylpyrimidine in the intracellular. ATP:4-amino-5-hydroxymethyl-2-methylpyrimidine 5-phosphotransferase (EC 2.7.1.49), encoded by AXY_03080.
- H(+) + ADP + 4-methyl-5-(2-phosphonatooxyethyl)thiazole(2-) ⇌ ATP + 5-(2-hydroxyethyl)-4-methylthiazole in the intracellular. ATP:4-methyl-5-(2-hydroxyethyl)-thiazole 2-phosphotransferase (EC 2.7.1.50), encoded by AXY_03090.
- H2O + Thiamine diphosphate ⇌ H(+) + thiamine(1+) monophosphate(2-) + phosphate in the intracellular. Thiamin diphosphate phosphohydrolase (EC 3.6.1.15), encoded by AXY_03590.
- H(+) + 2-Methyl-4-amino-5-hydroxymethylpyrimidine diphosphate + 4-methyl-5-(2-phosphonatooxyethyl)thiazole(2-) ⇌ diphosphate(3-) + thiamine(1+) monophosphate(2-) in the intracellular. 2-methyl-4-amino-5-hydroxymethylpyrimidine-diphosphate:4-methyl-5-(2-phosphoethyl)-thiazole 2-methyl-4-aminopyridine-5-methenyltransferase (EC 2.5.1.3), encoded by AXY_03100.
- Thiamin triphosphate + H2O ⇌ H(+) + Thiamine diphosphate + phosphate in the intracellular. Thiamin-triphosphate phosphohydrolase (EC 3.6.1.28), encoded by AXY_15400.
- L-cysteine zwitterion + [Enzyme]-cysteine ⇌ L-alanine zwitterion + [Enzyme]-S-sulfanylcysteine in the intracellular. L-cysteine:[ThiI] sulfurtransferase (EC 2.8.1.7), encoded by AXY_08120 or AXY_09140 or AXY_10590.
- [Enzyme]-S-sulfanylcysteine + C15813 ⇌ C15814 in the intracellular. R07461, encoded by AXY_09150.
- 2-Methyl-4-amino-5-hydroxymethylpyrimidine diphosphate + ADP ⇌ ATP + 4-amino-2-methyl-5-phosphonatomethylpyrimidine(2-) in the intracellular. ATP:4-amino-2-methyl-5-phosphomethylpyrimidine phosphotransferase (EC 2.7.4.7), encoded by AXY_03080.

Genes: AXY_15400, AXY_03590, AXY_04970, AXY_09150, AXY_08120, AXY_09140, AXY_10590, AXY_03090, AXY_03080, AXY_03100